Amino acids and related molecules in an organism or community that the file does not name
Subsystem of CL_bin_17_pep (JianfengLiu1/Biohydrogen_GEMs_iMeta), a genome-scale metabolic model of an organism or community that the file does not name. It holds 8 reactions and 4 genes.
The model file names no subsystems; reactions are grouped by the subsystem or pathway that their identifiers have in BiGG, VMH, KEGG or MetaCyc, so a group may be only a fragment of its pathway.

- L-Arginine + H2O => L Ornithine + Urea in the cytosol. Arginase (EC 3.5.3.1), encoded by CL_bin_17_GM000148.
- N2-Acetyl-L-ornithine + L-Glutamate <=> N-Acetyl-L-glutamate + L Ornithine in the cytosol. Ornithine transacetylase (EC 2.3.1.35), no gene assigned.
- Methanethiol + O-Succinyl-L-homoserine => H+ + L-Methionine + Succinate in the cytosol. O succinylhomoserine lyase  methanethiol (EC 4.2.99.9), encoded by CL_bin_17_GM000496.
- Hydrogen peroxide + L-Methionine => H2O + L methionine R oxide in the cytosol. L methionine R oxide  H2O2, encoded by CL_bin_17_GM000885.
- L methionine R oxide + Reduced thioredoxin => H2O + L-Methionine + Oxidized thioredoxin in the cytosol. L methionine R oxide reductase  trdrd, encoded by CL_bin_17_GM000885.
- L-Cysteine + H2O => Hydrogen sulfide + Ammonium + Pyruvate in the cytosol. Tryptophanase  L cysteine (EC 4.4.1.1, 4.4.1.28, 4.4.1.8), encoded by CL_bin_17_GM001061.
- 1-(5-Phosphoribosyl)-AMP + H2O + H+ => 1-(5-Phosphoribosyl)-5-[(5-phosphoribosylamino)methylideneamino]imidazole-4-carboxamide in the cytosol. Phosphoribosyl AMP cyclohydrolase (EC 3.5.4.19), no gene assigned.
- D-erythro-1-(Imidazol-4-yl)glycerol 3-phosphate + H+ => H2O + 3-(Imidazol-4-yl)-2-oxopropyl phosphate in the cytosol. Imidazoleglycerol phosphate dehydratase (EC 4.2.1.19), no gene assigned.

Genes: CL_bin_17_GM000148, CL_bin_17_GM000885, CL_bin_17_GM000496, CL_bin_17_GM001061